A KEGG organism pathway
Organism: Listeria monocytogenes 08-5923 (serotype 1/2a) (Prokaryotes > Bacteria > Bacilli > Listeria)
Derived from the reference map by orthology, which does not show that the pathway is active here.

## Reaction sequence 1
1) ADP => dADP. dADP + Thioredoxin disulfide + H2O <=> Thioredoxin + ADP (R02017, EC 1.17.4.1). Catalysed by ribonucleoside-diphosphate reductase alpha chain: LM5923_2309; ribonucleoside-diphosphate reductase beta chain: nrdF (LM5923_2308).
2) dADP <=> dATP. ATP + dADP <=> ADP + dATP (R01137, EC 2.7.4.6). Catalysed by nucleoside-diphosphate kinase: ndk (LM5923_2081).
3) New starting compound: GDP => dGDP. dGDP + Thioredoxin disulfide + H2O <=> GDP + Thioredoxin (R02019, EC 1.17.4.1). Catalysed by ribonucleoside-diphosphate reductase alpha chain: LM5923_2309; ribonucleoside-diphosphate reductase beta chain: nrdF.
4) dGDP <=> dGTP. ATP + dGDP <=> ADP + dGTP (R01857, EC 2.7.4.6). Catalysed by nucleoside-diphosphate kinase: ndk.
5) New starting compound: CDP => dCDP. dCDP + Thioredoxin disulfide + H2O <=> Thioredoxin + CDP (R02024, EC 1.17.4.1). Catalysed by ribonucleoside-diphosphate reductase alpha chain: LM5923_2309; ribonucleoside-diphosphate reductase beta chain: nrdF.
6) dCDP <=> dCTP. ATP + dCDP <=> ADP + dCTP (R02326, EC 2.7.4.6). Catalysed by nucleoside-diphosphate kinase: ndk.
7) New starting compound: UDP <=> dUDP. dUDP + Thioredoxin disulfide + H2O <=> Thioredoxin + UDP (R02018, EC 1.17.4.1). Catalysed by ribonucleoside-diphosphate reductase alpha chain: LM5923_2309; ribonucleoside-diphosphate reductase beta chain: nrdF.
8) dUDP <=> dUTP. ATP + dUDP <=> ADP + dUTP (R02331, EC 2.7.4.6). Catalysed by nucleoside-diphosphate kinase: ndk.

## Reaction sequence 2
1) UDP <=> dUDP. Reaction R02018 (LM5923_2309, nrdF), as in step 7 of reaction sequence 1.
2) dUDP <=> dUTP. Reaction R02331 (ndk), as in step 8 of reaction sequence 1.
3) dUTP => dUMP. dUTP + H2O <=> dUMP + Diphosphate (R02100, EC 3.6.1.23). Catalysed by dUTP diphosphatase: LM5923_1790.
4) dUMP => dTMP. dUMP + 5,10-Methylenetetrahydrofolate <=> Dihydrofolate + dTMP (R02101, EC 2.1.1.45). Catalysed by thymidylate synthase: thyA (LM5923_2027).
5) dTMP => dTDP. ATP + dTMP <=> ADP + dTDP (R02094, EC 2.7.4.9). Catalysed by dTMP kinase: LM5923_0167.
6) dTDP <=> dTTP. ATP + dTDP <=> ADP + dTTP (R02093, EC 2.7.4.6). Catalysed by nucleoside-diphosphate kinase: ndk.

## Reaction sequence 3
1) IMP => Xanthosine 5'-phosphate. IMP + NAD+ + H2O <=> Xanthosine 5'-phosphate + NADH + H+ (R01130, EC 1.1.1.205). Catalysed by IMP dehydrogenase: guaB (LM5923_0101), LM5923_2835.
2) Xanthosine 5'-phosphate => GMP. ATP + Xanthosine 5'-phosphate + Ammonia <=> AMP + Diphosphate + GMP (R01230, EC 6.3.5.2). Catalysed by GMP synthase (glutamine-hydrolysing): guaA (LM5923_1133). Alternatively: ATP + Xanthosine 5'-phosphate + L-Glutamine + H2O <=> AMP + Diphosphate + GMP + L-Glutamate (R01231, EC 6.3.5.2). Catalysed by GMP synthase (glutamine-hydrolysing): guaA.
3) GMP <=> GDP. ATP + GMP <=> ADP + GDP (R00332, EC 2.7.4.8). Catalysed by guanylate kinase: LM5923_1980.
4) GDP <=> GTP. ATP + GDP <=> ADP + GTP (R00330, EC 2.7.4.6). Catalysed by nucleoside-diphosphate kinase: ndk.

## Reaction sequence 4
1) UMP <=> UDP. ATP + UMP <=> ADP + UDP (R00158, EC 2.7.4.22). Catalysed by uridylate kinase: smbA (LM5923_1405).
2) UDP <=> UTP. ATP + UDP <=> ADP + UTP (R00156, EC 2.7.4.6). Catalysed by nucleoside-diphosphate kinase: ndk.
3) UTP => CTP. ATP + UTP + Ammonia <=> ADP + Orthophosphate + CTP (R00571, EC 6.3.4.2). Catalysed by CTP synthase: pyrG (LM5923_2703). Alternatively: ATP + UTP + L-Glutamine + H2O <=> ADP + Orthophosphate + CTP + L-Glutamate (R00573, EC 6.3.4.2). Catalysed by CTP synthase: pyrG.
4) CTP <=> CDP. ATP + CDP <=> ADP + CTP (R00570, EC 2.7.4.6). Catalysed by nucleoside-diphosphate kinase: ndk.

## Reaction sequence 5
1) IMP => N6-(1,2-Dicarboxyethyl)-AMP. GTP + IMP + L-Aspartate <=> GDP + Orthophosphate + N6-(1,2-Dicarboxyethyl)-AMP (R01135, EC 6.3.4.4). Catalysed by adenylosuccinate synthase: purA (LM5923_2909).
2) N6-(1,2-Dicarboxyethyl)-AMP => AMP. N6-(1,2-Dicarboxyethyl)-AMP <=> Fumarate + AMP (R01083, EC 4.3.2.2). Catalysed by adenylosuccinate lyase: purB (LM5923_1924).
3) AMP <=> ADP. ATP + AMP <=> 2 ADP (R00127, EC 2.7.4.3). Catalysed by adenylate kinase: adk (LM5923_0249).
4) ADP <=> ATP. ATP + NDP <=> ADP + Nucleoside triphosphate (R00331, EC 2.7.4.6). Catalysed by nucleoside-diphosphate kinase: ndk.

## Reaction sequence 6 (genes listed for only part of it)
1) GMP => Guanosine. GMP + H2O <=> Guanosine + Orthophosphate (R01227, EC 3.1.3.5). Catalysed by 5'-nucleotidase: LM5923_2837.
2) Guanosine <=> Guanine. Guanosine + Orthophosphate <=> Guanine + alpha-D-Ribose 1-phosphate (R02147, EC 2.4.2.1). Catalysed by purine-nucleoside phosphorylase: pnp (LM5923_2105); purine-nucleoside phosphorylase: deoD (LM5923_2009).
3) Guanine => Xanthine. Reaction R01676. No gene is listed for this step.
4) Xanthine => Urate. Reaction R02103 or R02107. No gene is listed for this step.

## Further reactions
  IMP => Inosine. IMP + H2O <=> Inosine + Orthophosphate (R01126, EC 3.1.3.5). Catalysed by 5'-nucleotidase: LM5923_2837.
  AMP => Adenosine. AMP + H2O <=> Adenosine + Orthophosphate (R00183, EC 3.1.3.5). Catalysed by 5'-nucleotidase: LM5923_2837.
  Inosine <=> Hypoxanthine. Inosine + Orthophosphate <=> Hypoxanthine + alpha-D-Ribose 1-phosphate (R01863, EC 2.4.2.1). Catalysed by purine-nucleoside phosphorylase: pnp; purine-nucleoside phosphorylase: deoD.
  Adenine <=> AMP. AMP + Diphosphate <=> Adenine + 5-Phospho-alpha-D-ribose 1-diphosphate (R00190, EC 2.4.2.7). Catalysed by adenine phosphoribosyltransferase: apt (LM5923_1621).
  Adenine => Hypoxanthine. Adenine + H2O <=> Hypoxanthine + Ammonia (R01244, EC 3.5.4.2). Catalysed by adenine deaminase: adeC (LM5923_1893).
  Hypoxanthine => IMP. IMP + Diphosphate <=> Hypoxanthine + 5-Phospho-alpha-D-ribose 1-diphosphate (R01132, EC 2.4.2.8). Catalysed by bifunctional protein TilS/HprT: LM5923_2748.
  dGTP => Deoxyguanosine. dGTP + H2O <=> Deoxyguanosine + Triphosphate (R01856, EC 3.1.5.1). Catalysed by dGTPase: LM5923_0203.
  dGMP => Deoxyguanosine. dGMP + H2O <=> Deoxyguanosine + Orthophosphate (R01968, EC 3.1.3.5). Catalysed by 5'-nucleotidase: LM5923_2837.
  Deoxyguanosine <=> Guanine. Deoxyguanosine + Orthophosphate <=> Guanine + 2-Deoxy-D-ribose 1-phosphate (R01969, EC 2.4.2.1). Catalysed by purine-nucleoside phosphorylase: pnp; purine-nucleoside phosphorylase: deoD.
  Guanine => GMP. GMP + Diphosphate <=> Guanine + 5-Phospho-alpha-D-ribose 1-diphosphate (R01229, EC 2.4.2.22, 2.4.2.8). Catalysed by xanthine phosphoribosyltransferase: LM5923_2037; bifunctional protein TilS/HprT: LM5923_2748.
  dGMP <=> dGDP. ATP + dGMP <=> ADP + dGDP (R02090, EC 2.7.4.8). Catalysed by guanylate kinase: LM5923_1980.
  Uracil => UMP. UMP + Diphosphate <=> Uracil + 5-Phospho-alpha-D-ribose 1-diphosphate (R00966, EC 2.4.2.9). Catalysed by uracil phosphoribosyltransferase: upp (LM5923_2682); pyrimidine operon attenuation protein / uracil phosphoribosyltransferase: pyrR (LM5923_1993).
  UMP => Uridine. UMP + H2O <=> Uridine + Orthophosphate (R00963, EC 3.1.3.5). Catalysed by 5'-nucleotidase: LM5923_2837.
  Uridine => UMP. ATP + Uridine <=> ADP + UMP (R00964, EC 2.7.1.48). Catalysed by uridine kinase: udk (LM5923_1594).
  Uridine => UMP. GTP + Uridine <=> GDP + UMP (R00968, EC 2.7.1.48). Catalysed by uridine kinase: udk.
  Uridine <=> Uracil. Uridine + Orthophosphate <=> Uracil + alpha-D-Ribose 1-phosphate (R01876, EC 2.4.2.2). Catalysed by pyrimidine-nucleoside phosphorylase: pdp (LM5923_2146).
  CMP => Cytidine. CMP + H2O <=> Cytidine + Orthophosphate (R00511, EC 3.1.3.5). Catalysed by 5'-nucleotidase: LM5923_2837.
  Cytidine => CMP. ATP + Cytidine <=> ADP + CMP (R00513, EC 2.7.1.48). Catalysed by uridine kinase: udk.
  CMP <=> CDP. ATP + CMP <=> ADP + CDP (R00512, EC 2.7.4.25). Catalysed by CMP/dCMP kinase: cmk (LM5923_2091).
  Cytidine => CMP. GTP + Cytidine <=> GDP + CMP (R00517, EC 2.7.1.48). Catalysed by uridine kinase: udk.
  Cytidine => Uridine. Cytidine + H2O <=> Uridine + Ammonia (R01878, EC 3.5.4.5). Catalysed by cytidine deaminase: LM5923_1557.
  Cytidine <=> Cytosine. Cytidine + Orthophosphate <=> Cytosine + alpha-D-Ribose 1-phosphate (R02296, EC 2.4.2.2). Catalysed by pyrimidine-nucleoside phosphorylase: pdp.
  dCMP => dUMP. dCMP + H2O <=> dUMP + Ammonia (R01663, EC 3.5.4.12). Catalysed by dCMP deaminase: comEB (LM5923_1577).
  dUMP => dUDP. ATP + dUMP <=> ADP + dUDP (R02098, EC 2.7.4.9). Catalysed by dTMP kinase: LM5923_0167.
  dUMP => Deoxyuridine. dUMP + H2O <=> Deoxyuridine + Orthophosphate (R02102, EC 3.1.3.5). Catalysed by 5'-nucleotidase: LM5923_2837.
  Deoxyuridine => dUMP. ATP + Deoxyuridine <=> ADP + dUMP (R02099, EC 2.7.1.21). Catalysed by thymidine kinase: LM5923_2688.
  dCMP => Deoxycytidine. dCMP + H2O <=> Deoxycytidine + Orthophosphate (R01664, EC 3.1.3.5). Catalysed by 5'-nucleotidase: LM5923_2837.
  dCMP <=> dCDP. ATP + dCMP <=> ADP + dCDP (R01665, EC 2.7.4.25). Catalysed by CMP/dCMP kinase: cmk.
  Deoxycytidine => Deoxyuridine. Deoxycytidine + H2O <=> Deoxyuridine + Ammonia (R02485, EC 3.5.4.5). Catalysed by cytidine deaminase: LM5923_1557.
  dTMP => Thymidine. dTMP + H2O <=> Thymidine + Orthophosphate (R01569, EC 3.1.3.5). Catalysed by 5'-nucleotidase: LM5923_2837.
  Thymidine => dTMP. ATP + Thymidine <=> ADP + dTMP (R01567, EC 2.7.1.21). Catalysed by thymidine kinase: LM5923_2688.
  Thymidine <=> Thymine. Thymidine + Orthophosphate <=> Thymine + 2-Deoxy-D-ribose 1-phosphate (R01570, EC 2.4.2.2). Catalysed by pyrimidine-nucleoside phosphorylase: pdp.
  Adenosine <=> Adenine. Adenosine + Orthophosphate <=> Adenine + alpha-D-Ribose 1-phosphate (R01561, EC 2.4.2.1). Catalysed by purine-nucleoside phosphorylase: pnp; purine-nucleoside phosphorylase: deoD.
  Xanthine => Xanthosine 5'-phosphate. Xanthosine 5'-phosphate + Diphosphate <=> Xanthine + 5-Phospho-alpha-D-ribose 1-diphosphate (R02142, EC 2.4.2.22, 2.4.2.8). Catalysed by xanthine phosphoribosyltransferase: LM5923_2037; bifunctional protein TilS/HprT: LM5923_2748.
  Xanthosine 5'-phosphate => Xanthosine. Xanthosine 5'-phosphate + H2O <=> Xanthosine + Orthophosphate (R02719, EC 3.1.3.5). Catalysed by 5'-nucleotidase: LM5923_2837.
  Xanthosine <=> Xanthine. Xanthosine + Orthophosphate <=> Xanthine + alpha-D-Ribose 1-phosphate (R02297, EC 2.4.2.1). Catalysed by purine-nucleoside phosphorylase: pnp; purine-nucleoside phosphorylase: deoD.
  ATP => dATP. ATP + Formate <=> dATP + CO2 + H2O (R11634, EC 1.1.98.6). Catalysed by ribonucleoside-triphosphate reductase (formate): LM5923_0323.
  GTP => dGTP. GTP + Formate <=> dGTP + CO2 + H2O (R11633, EC 1.1.98.6). Catalysed by ribonucleoside-triphosphate reductase (formate): LM5923_0323.
  UTP => dUTP. UTP + Formate <=> dUTP + CO2 + H2O (R11635, EC 1.1.98.6). Catalysed by ribonucleoside-triphosphate reductase (formate): LM5923_0323.
  CTP => dCTP. CTP + Formate <=> dCTP + CO2 + H2O (R11636, EC 1.1.98.6). Catalysed by ribonucleoside-triphosphate reductase (formate): LM5923_0323.
  XTP => Xanthosine 5'-phosphate. XTP + H2O <=> Xanthosine 5'-phosphate + Diphosphate (R02720, EC 3.6.1.66). Catalysed by XTP/dITP diphosphohydrolase: LM5923_1265.
  dIDP <=> dITP. ATP + dIDP <=> ADP + dITP (R03530, EC 2.7.4.6). Catalysed by nucleoside-diphosphate kinase: ndk.
  dITP => 2'-Deoxyinosine 5'-phosphate. dITP + H2O <=> 2'-Deoxyinosine 5'-phosphate + Diphosphate (R03531, EC 3.6.1.66). Catalysed by XTP/dITP diphosphohydrolase: LM5923_1265.
  2'-Deoxyinosine 5'-phosphate => Deoxyinosine. 2'-Deoxyinosine 5'-phosphate + H2O <=> Deoxyinosine + Orthophosphate (R12958, EC 3.1.3.5). Catalysed by 5'-nucleotidase: LM5923_2837.
  Deoxyinosine <=> Hypoxanthine. Deoxyinosine + Orthophosphate <=> Hypoxanthine + 2-Deoxy-D-ribose 1-phosphate (R02748, EC 2.4.2.1). Catalysed by purine-nucleoside phosphorylase: pnp; purine-nucleoside phosphorylase: deoD.
  IDP <=> ITP. ATP + IDP <=> ADP + ITP (R00722, EC 2.7.4.6). Catalysed by nucleoside-diphosphate kinase: ndk.
  dAMP <=> dADP. ATP + dAMP <=> ADP + dADP (R01547, EC 2.7.4.3). Catalysed by adenylate kinase: adk.
  dAMP => Deoxyadenosine. dAMP + H2O <=> Deoxyadenosine + Orthophosphate (R02088, EC 3.1.3.5). Catalysed by 5'-nucleotidase: LM5923_2837.
  Deoxyadenosine <=> Adenine. Deoxyadenosine + Orthophosphate <=> Adenine + 2-Deoxy-D-ribose 1-phosphate (R02557, EC 2.4.2.1). Catalysed by purine-nucleoside phosphorylase: pnp; purine-nucleoside phosphorylase: deoD.

This pathway is Nucleotide metabolism - Listeria monocytogenes 08-5923 (serotype 1/2a).
KEGG pathway lmy01232
Class: Pathway map

## Modules complete in this genome
  Adenine ribonucleotide biosynthesis, IMP => ADP,ATP (M00049)
  Guanine ribonucleotide biosynthesis, IMP => GDP,GTP (M00050)
  Pyrimidine ribonucleotide biosynthesis, UMP => UDP/UTP,CDP/CTP (M00052)
  Deoxyribonucleotide biosynthesis, ADP/GDP/CDP/UDP => dATP/dGTP/dCTP/dUTP (M00053)
  Pyrimidine deoxyribonucleotide biosynthesis, UDP => dTTP (M00938)
